Pyruvate metabolism in Helicobacter pylori oki128
Subsystem of 1382922.3 (emmamglass/Bacterial_Pathogens_GENRE_Database), a genome-scale metabolic model of Helicobacter pylori oki128. It holds 7 reactions and 7 genes.
The model file names no subsystems; reactions are grouped by the subsystem or pathway that their identifiers have in BiGG, VMH, KEGG or MetaCyc, so a group may be only a fragment of its pathway.
The model names genes by KEGG entries, such as hpyd:HPOKI128_00510. These are probably homologs, not this organism's own genes.

reaction | equation | compartment | EC | gene rule | PMID
(S)-Malate:(acceptor) oxidoreductase | L-Malate + FAD <-> FADH2 + Oxaloacetate | cytosol | 1.1.5.4 | hpyd:HPOKI128_00510 | -
Diphosphate:Oxaloacetate Carboxy-Lyase (Transphosphorylating;Phosphoenolpyruvate-Forming) | PPi + Oxaloacetate <-> Phosphate + CO2 + Phosphoenolpyruvate | cytosol | 4.1.1.38 | - | -
Glyoxalase Ii | (R)-S-Lactoylglutathione + H2O <-> GSH + D-Lactate + H+ | cytosol | 3.1.2.6 | crs:FQB35_10115 or hps:HPSH_02745 | -
ATP:pyruvate, water phosphotransferase | H2O + ATP + Pyruvate -> Phosphate + AMP + Phosphoenolpyruvate + 3 H+ | cytosol | 2.7.9.2 | hpyd:HPOKI128_00680 | -
Acylphosphatase | H2O + Acetylphosphate -> Phosphate + Acetate + H+ | cytosol | 3.6.1.7 | jpo:G7058_10880 | -
ATP:acetate adenylyltransferase | ATP + Acetate -> Acetyl adenylate + PPi | cytosol | 6.2.1.1 | hpyd:HPOKI128_02110 or lok:Loa_02491 | -
Acetyl Adenylate:Coa Acetyltransferase | CoA + Acetyl adenylate <-> AMP + Acetyl-CoA + H+ | cytosol | 6.2.1.1 | hpyd:HPOKI128_02110 or lok:Loa_02491 | -